Retinol metabolism in Ligilactobacillus salivarius
Subsystem of Lactobacillus salivarius strain NCIMB8816 (Tjmoutinho/Lactobacillus), a genome-scale metabolic model of Ligilactobacillus salivarius. It holds 4 reactions and 3 genes.
The model file names no subsystems; reactions are grouped by the subsystem or pathway that their identifiers have in BiGG, VMH, KEGG or MetaCyc, so a group may be only a fragment of its pathway.

1. Palmitoyl-CoA:retinol O-acyltransferase, EC 2.3.1.76
   Palmitoyl-CoA + Retinol <-> CoA + Retinol palmitate  (cytosol)
   Genes: 1624__SBML_DOT/SBML_DOT__peg_._1837

2. Acyl-CoA:retinol O-acyltransferase, EC 2.3.1.76
   Retinol + Acyl-CoA <-> CoA + H+ + Retinyl ester  (cytosol)
   Genes: 1624__SBML_DOT/SBML_DOT__peg_._1837

3. Retinol:NAD+ oxidoreductase, EC 1.1.1.1, 1.1.1.105
   NAD + Retinol <-> NADH + H+ + Retinal  (cytosol)
   Genes: 1624__SBML_DOT/SBML_DOT__peg_._624 or 1624__SBML_DOT/SBML_DOT__peg_._899

4. Palmitoyl-CoA:retinol O-acyltransferase, EC 2.3.1.76
   Palmitoyl-CoA + 11-cis-Retinol <-> CoA + 11-cis-Retinyl palmitate  (cytosol)
   Genes: 1624__SBML_DOT/SBML_DOT__peg_._1837

Genes: 1624__SBML_DOT/SBML_DOT__peg_._1837, 1624__SBML_DOT/SBML_DOT__peg_._624, 1624__SBML_DOT/SBML_DOT__peg_._899